iCS1224 (CarolinSchulte/Rlv3481-lifestyles): One carbon pool by folate
Organism: an organism or community that the file does not name
8 reactions and 4 genes.
The model file names no subsystems; reactions are grouped by the subsystem or pathway that their identifiers have in BiGG, VMH, KEGG or MetaCyc, so a group may be only a fragment of its pathway.

1. dihydrofolate reductase, EC 1.5.1.3
   NADP + Tetrahydrofolate ⇌ NADPH + H+ + Dihydrofolate  (cytosol_0)
   Genes: RL_RS16775
   Note: Gene required for growth on minimal media

2. dihydrofolate reductase, EC 1.5.1.3
   NADPH + H+ + Folate ⇌ NADP + Dihydrofolate  (cytosol_0)
   Genes: RL_RS16775
   Note: Gene required for growth on minimal media

3. Formate:tetrahydrofolate ligase (ADP-forming), EC 6.3.4.3
   ATP + Formate + Tetrahydrofolate → ADP + Phosphate + 10-Formyltetrahydrofolate  (cytosol_0)
   Genes: RL_RS18150
   Note: Gene non-essential for growth on minimal media with succinate

4. 5,10-Methenyltetrahydrofolate 5-hydrolase(decyclizing), EC 3.5.4.9
   H2O + 5-10-Methenyltetrahydrofolate ⇌ H+ + 10-Formyltetrahydrofolate  (cytosol_0)
   Genes: RL_RS03895 or unknown gene
   Note: Gene non-essential for growth on minimal media with succinate

5. 5-10-methylenetetrahydrofolate oxidoreductase, EC 1.5.1.5
   NADP + 5-10-Methylenetetrahydrofolate ⇌ NADPH + 5-10-Methenyltetrahydrofolate  (cytosol_0)
   Genes: RL_RS03895 or unknown gene
   Note: Gene non-essential for growth on minimal media with succinate

6. 5-methyltetrahydrofolate:NADP+ oxidoreductase, EC 1.5.1.20
   NADPH + H+ + 5-10-Methylenetetrahydrofolate → NADP + 5-Methyltetrahydrofolate  (cytosol_0)
   Genes: RL_RS17150
   Note: Gene required for growth on minimal media

7. 5,10-methylenetetrahydrofolate oxidoreductase, EC 1.5.1.5
   NADP + 5-10-Methylenetetrahydrofolate ⇌ NADPH + 5-10-Methenyltetrahydrofolate  (cytosol_0)
   Genes: RL_RS03895

8. 5,10-Methenyltetrahydrofolate 5-hydrolase(decyclizing), EC 3.5.4.9
   H2O + 5-10-Methenyltetrahydrofolate → H+ + 10-Formyltetrahydrofolate  (cytosol_0)
   Genes: RL_RS03895

Genes: RL_RS16775, RL_RS18150, RL_RS03895, RL_RS17150